One subsystem of AGORA2 Acinetobacter baumannii TYTH 1, a genome-scale metabolic model of Acinetobacter baumannii TYTH 1, version 2.01: 9 reactions and 16 genes.

1. 5 carboxymethyl 2 hydroxymuconate delta isomerase, EC 5.3.3.10
   5-Carboxymethyl-2-hydroxymuconate <-> 5-Carboxy-2-oxohept-3-enedioate  (cytosol)
   Genes: M3Q_RS12845

2. Arogenate dehydrogenase (NAD+), EC 1.3.1.43
   L-Arogenate + NAD+ <-> CO2 + NADH + L-tyrosine  (cytosol)
   Genes: 1100841.3.2773_23_6.peg

3. Tyrosine Transaminase, EC 2.6.1.1, 2.6.1.5, 2.6.1.57, 2.6.1.9
   2-Oxoglutarate + L-tyrosine <-> 3-(4-hydroxyphenyl)pyruvate + L-glutamate  (cytosol)
   Genes: 1100841.3.119_21.peg or 1100841.3.183_21.peg or 1100841.3.1831_21.peg or 1100841.3.1846_21.peg or 1100841.3.2496_21.peg or 1100841.3.2793_21.peg or 1100841.3.318_16.peg or 1100841.3.413_21.peg or 1100841.3.451_21.peg or 1100841.3.895_20.peg

4. 4-Hydroxyphenylpyruvate:Oxygen Oxidoreductase, EC 1.13.11.27
   3-(4-hydroxyphenyl)pyruvate + O2 -> CO2 + homogentisate  (cytosol)
   Genes: M3Q_RS02145 or M3Q_RS00780

5. indolepyruvate ferredoxin oxidoreductase (hydroxyphenylpyvurate), EC 1.2.7.8
   3-(4-hydroxyphenyl)pyruvate + CoA + Oxidized ferredoxin + H+ <-> CO2 + Reduced ferredoxin + 4-Hydroxyphenylacetyl-CoA  (cytosol)

6. phenylacetate-CoA ligase (hydroxyphenylacetate), EC 6.2.1.-
   4-hydroxyphenylacetate + ATP + CoA <-> AMP + 4-Hydroxyphenylacetyl-CoA + Diphosphate  (cytosol)

7. prephenate dehydrogenase, EC 1.3.1.12
   NAD+ + Prephenate -> 3-(4-hydroxyphenyl)pyruvate + CO2 + NADH  (cytosol)
   Genes: 1100841.3.2773_23_6.peg

8. PrephenateNADP+ oxidoreductase(decarboxylating), EC 1.3.1.13
   NADP+ + Prephenate -> 3-(4-hydroxyphenyl)pyruvate + CO2 + NADPH  (cytosol)
   Genes: M3Q_RS13850

9. Tyramine:Oxygen Oxidoreductase (Deaminating) (Flavin-Containing) (Cytosol), EC 1.4.3.21, 1.4.3.4, 1.4.9.2, 1.4.99.4
   H2O + O2 + Tyramine -> (4-hydroxyphenyl)acetaldehyde + Hydrogen peroxide + Ammonium  (cytosol)
   Genes: M3Q_RS11710

Genes: M3Q_RS02145, M3Q_RS00780, M3Q_RS12845, 1100841.3.2773_23_6.peg, M3Q_RS13850, M3Q_RS11710, 1100841.3.119_21.peg, 1100841.3.183_21.peg, 1100841.3.1831_21.peg, 1100841.3.1846_21.peg, 1100841.3.2496_21.peg, 1100841.3.2793_21.peg, 1100841.3.318_16.peg, 1100841.3.413_21.peg, 1100841.3.451_21.peg, 1100841.3.895_20.peg

Subsystem: Tyrosine metabolism